SRR9206200.asm1 (Gibbons-Lab/2021_microbiome_course_data), a genome-scale metabolic model of an organism or community that the file does not name: subsystems with one or two reactions
The model file names no subsystems; reactions are grouped by the subsystem or pathway that their identifiers have in BiGG, VMH, KEGG or MetaCyc, so a group may be only a fragment of its pathway.

Alternate Carbon
- H+ + L-Lactaldehyde + NADPH <-> 1,3-Propanediol + NADP+ in the cytosol. 1,3-propanediol dehydrogenase, encoded by k141_32_30.

Pantothenate and CoA biosynthesis
- 2-Dehydropantoate <-> 3-Methyl-2-oxobutanoate + Formaldehyde in the cytosol. 2-dehydropantoate formaldehyde-lyase (3-methyl-2-oxobutanoate-forming) (EC 2.1.2.11, 4.1.2.12), encoded by k141_17_31.
- Beta-Alanine + ATP + (R)-Pantoate -> AMP + H+ + (R)-Pantothenate + Diphosphate in the cytosol. Pantoate---beta-alanine ligase (EC 6.3.2.1), encoded by k141_18_13.

Urea cycle and metabolism of amino groups
- 4-Aminobutanal + H2O + NADP+ <-> 4-Aminobutanoate + 2 H+ + NADPH in the cytosol. 4-Aminobutyraldehyde:NAD+ oxidoreductase (EC 1.2.1.3), no gene assigned.

Transport of unknown mechanism
- 4-Aminobenzoate [cytosol] <-> 4-Aminobenzoate [extracellular space]. 4 Aminobenzoate mitochondrial transport via diffusion, no gene assigned.
- Isobutanol [cytosol] -> Isobutanol [extracellular space]. IBTOLt, no gene assigned.

PHB byosynthesis
- Acetoacetyl-CoA + H+ + NADPH <-> (R)-3-Hydroxybutyryl-CoA + NADP+ in the cytosol. Acetoacetyl CoA reductase (EC 1.1.1.36), encoded by k141_35_57.

Aminosugars metabolism
- N-Acetyl-D-glucosamine 6-phosphate <-> N-Acetyl-D-glucosamine 1-phosphate in the cytosol. Phosphoacetylglucosamine mutase (EC 5.4.2.3), no gene assigned.

Alternate Carbon, Butanediol Metabolism
- R Acetoin + CoA + NAD+ -> Acetaldehyde + Acetyl-CoA + H+ + NADH in the cytosol. Acetoin dehydrogenase, encoded by k141_66_172.

Amino acid metabolism: Cysteine and Methionine metabolism
- O Acetyl L homoserine + Hydrogen sulfide -> Acetate + L-Homocysteine + H+ in the cytosol. O-aceytlhomoserine thiol lyase, encoded by k141_66_126.

IMP Biosynthesis
- 5-amino-1-(5-phospho-D-ribosyl)imidazole + CO2 <-> 5-amino-1-(5-phospho-D-ribosyl)imidazole-4-carboxylate + H+ in the cytosol. Phosphoribosylaminoimidazole carboxylase (EC 4.1.1.21), encoded by k141_9_21 or k141_9_22 or (k141_9_21 and k141_9_22).

Glycerolipid metabolism
- D-Glyceraldehyde + H+ + NADPH <-> Glycerol + NADP+ in the cytosol. Alcohol dehydrogenase  glycerol  NADP (EC 1.1.1.2, 1.1.1.21, 1.1.1.372, 1.1.1.72), encoded by k141_14_27 or k141_29_43 or k141_55_139.

Ubiquinone Biosynthesis
- 2-Demethylmenaquinone 8 + S-Adenosyl-L-methionine + H+ -> S-Adenosyl-L-homocysteine + Menaquinol 8 in the cytosol. S-adenosylmethione:2-demthylmenaquinone methyltransferase (menaquinone 8), encoded by k141_43_100.

beta-Alanine metabolism
- L-Carnosine + H2O -> Beta-Alanine + L-Histidine in the cytosol. Nalpha-(beta-alanyl)-L-histidine hydrolase IR, encoded by k141_17_59 or k141_66_20 or k141_68_8.
- Beta-Alanine + Pyruvate <-> L-Alanine + Malonate semialdehyde in the cytosol. B alanine pyruvate aminotransferase (EC 2.6.1.18), no gene assigned.

Cofactor and Prosthetic Group Biosynthesis, Pantothenate and CoA Biosynthesis
- ATP + H+ + Pantetheine 4'-phosphate -> Dephospho-CoA + Diphosphate in the cytosol. ATP:pantetheine-4'-phosphate adenylyltransferase (EC 2.7.7.3), encoded by k141_46_109.

Urea cycle/amino group metabolism
- L-Arginine + H2O -> Ornithine + Urea in the cytosol. Arginase (EC 3.5.3.1), encoded by k141_55_45.

Cell Envelope Biosynthesis, Cellulose Metabolism
- Cellobiose + H2O -> 2 D-Glucose in the periplasm. Beta glucosidase  periplasmic, encoded by k141_24_212.

ROS Detoxification
- 2 Hydrogen peroxide -> 2 H2O + O2 in the cytosol. Catalase (EC 1.11.1.21, 1.11.1.6), encoded by k141_17_69 or k141_43_111.
- 2 H+ + 2 Superoxide anion -> Hydrogen peroxide + O2 in the cytosol. Superoxide dismutase (EC 1.15.1.1), encoded by k141_24_31.

Other Amino Acid Metabolism
- Choline + NAD+ -> Betaine aldehyde + H+ + NADH in the cytosol. Choline dehydrogenase (EC 1.1.1.1), encoded by k141_14_27 or k141_55_139.

Other function
- Choline + FAD -> Betaine aldehyde + FADH2 in the cytosol. Choline dehydrogenase  FAD dependent (EC 1.1.99.1), encoded by k141_14_27.

Membrane bioenergetics
- 2 H+ [cytosol] + Menaquinol 7 [cytosol] + 0.5 O2 [cytosol] -> H2O [cytosol] + 2 H+ [extracellular space] + Menaquinone 7 [cytosol]. Menaquinol oxidase  71 protons, encoded by k141_55_81 or (k141_55_80 and k141_55_81).

Energy Metabolism
- FADH2 + Menaquinone 8 -> FAD + Menaquinol 8 in the cytosol. Menaquinone:FAD oxidoreductase, encoded by k141_42_155 or (k141_42_155 and k141_42_156).
- Hydrogen [cytosol] + 2 H+ [cytosol] + Menaquinone 8 [cytosol] -> 2 H+ [extracellular space] + Menaquinol 8 [cytosol]. Hydrogenase (menaquinone8: 2 protons), encoded by k141_5_55.

Cholesterol metabolism
- Farnesyl diphosphate + Isopentenyl diphosphate -> Geranylgeranyl diphosphate + Diphosphate in the cytosol. Farnesyltranstransferase (EC 2.5.1.29), encoded by k141_22_9 or k141_44_117 or k141_54_46.

Alternate Carbon, Ascorbate and Aldarate Metabolism
- D-Glucuronate + H2O + NAD+ <-> D-Glucarate + 2 H+ + NADH in the cytosol. Glucoronate dehydrogenase, no gene assigned.

Glucan Metabolism
- Beta-1,3/1,4-glucan (Barley, n=4, Glc beta1->3,4 Glc) + 3 H2O -> 4 D-Glucose in the cytosol. Glucan hydrolysis by beta-1,4- and beta-1,3 glucosidase, encoded by k141_24_212 or k141_71_68.
- Beta-1,3/1,4-glucan (Barley, n=6, Glc beta1->3,4 Glc) + 5 H2O -> 6 D-Glucose in the cytosol. Glucan hydrolysis by beta-1,4- and beta-1,3 glucosidase, encoded by k141_24_212 or k141_71_68.

Putative Transporters
- 4-Aminobutanoate [cytosol] + L-Glutamate [extracellular space] <-> 4-Aminobutanoate [extracellular space] + L-Glutamate [cytosol]. 4-aminobutyrate/glutamate antiport, encoded by k141_46_22.

Glyoxylate Metabolism
- Glyoxylate + H+ + NADH -> Glycolate + NAD+ in the cytosol. Glycolate dehydrogenase (NAD) (EC 1.1.1.26, 1.1.1.29, 1.1.1.79), encoded by k141_42_55.

Photorespiration/Glyoxylate Degredation
- Glyoxylate + H+ + NADH + Ammonium -> Glycine + H2O + NAD+ in the cytosol. Gylcine dehydrogenase (deamidating), encoded by k141_68_4.

Glutathione metabolism
- 2 Reduced glutathione + Hydrogen peroxide -> Oxidized glutathione + 2 H2O in the cytosol. Glutathione peridoxase (EC 1.11.1.9), encoded by k141_44_121 or k141_66_153.

Teichoic acid biosynthesis
- All trans Hexaprenyl diphosphate + Isopentenyl diphosphate -> All-trans-Heptaprenyl diphosphate + Diphosphate in the cytosol. Trans-hexaprenyltranstransferase (EC 2.5.1.-), encoded by k141_22_9.

Sulfite metabolism
- Mercaptopyruvate + Sulfite -> Pyruvate + Thiosulfate in the cytosol. 3-Mercaptopyruvate:Cyanide Sulfurtransferase, no gene assigned.

Citrate cycle (TCA cycle)
- Isocitrate + NAD+ <-> 2-Oxoglutarate + CO2 + NADH in the cytosol. Isocitrate dehydrogenase (NAD) (EC 1.1.1.286, 1.1.1.41), encoded by k141_26_29.

Fatty acid elongation
- Acetyl-CoA + 20 H+ + 7 Malonyl CoA + 14 NADPH -> 7 CO2 + 8 CoA + 6 H2O + Hexadecanoate (n-C16:0) + 14 NADP+ in the cytosol. B-ketoacyl synthetase (palmitate, n-C16:0) (EC 2.3.1.41, 2.3.1.85), encoded by (k141_36_8 and k141_46_33) or (k141_18_83 and k141_35_57 and k141_36_8) or (k141_18_83 and k141_35_57 and k141_36_8 and k141_43_98 and k141_46_33).

Laminarine Metabolism
- H2O + Laminaribiose -> 2 D-Glucose in the cytosol. Laminaribiase, encoded by k141_24_212 or k141_71_68.

Lysine metabolism
- L-Lysine <-> D-Lysine in the cytosol. Lysine racemase (EC 5.1.1.5, 5.1.1.9), encoded by k141_71_40.

Mannan Metabolism
- H2O + Mannotriose (beta-1,4) -> D-Mannose + Mannobiose (beta-1,4) in the cytosol. Mannase, encoded by k141_51_17.
- H2O + Mannobiose (beta-1,4) -> 2 D-Mannose in the cytosol. Mannase, encoded by k141_51_17.

Cofactor and Prosthetic Group Biosynthesis, Terpenoid backbone biosynthesis
- 2-C-methyl-D-erythritol 4-phosphate + CTP + H+ -> 4-(cytidine 5'-diphospho)-2-C-methyl-D-erythritol + Diphosphate in the cytosol. 2-C-methyl-D-erythritol 4-phosphate cytidylyltransferase, encoded by k141_18_20.

Inositol phosphate metabolism
- D-Glucose 6-phosphate -> 1D-myo-Inositol 1-phosphate in the cytosol. Myo Inositol 1 phosphate synthase (EC 5.5.1.4), no gene assigned.

Cofactor biosynthesis: Folate biosynthesis
- 2 H+ + 5,10-Methylenetetrahydrofolate + NADPH -> 5-Methyltetrahydrofolate + NADP+ in the cytosol. 5, 10 methylenetetrahydrofolate reductase NADPH (EC 1.5.1.20), encoded by k141_46_195 or k141_46_196.

Other
- H+ + Ammonia <-> Ammonium in the cytosol. Ammomnium proton dissociation, spontaneous (no gene).

Biomass and maintenance functions
- ATP + H2O -> ADP + H+ + Phosphate in the cytosol. Nucleoside-triphosphatase (ATP) (EC 3.6.1.15, 3.6.1.3, 3.6.1.5, 3.6.1.8, 3.6.3.1, 3.6.3.10, 3.6.3.11, 3.6.3.12, 3.6.3.14, 3.6.3.15, 3.6.3.16, 3.6.3.17, 3.6.3.18, 3.6.3.19, 3.6.3.2, 3.6.3.20, 3.6.3.21, 3.6.3.22, 3.6.3.23, 3.6.3.24, 3.6.3.25, 3.6.3.26, 3.6.3.27, 3.6.3.28, 3.6.3.29, 3.6.3.3, 3.6.3.30, 3.6.3.31, 3.6.3.32, 3.6.3.33, 3.6.3.34, 3.6.3.35, 3.6.3.36, 3.6.3.37, 3.6.3.38, 3.6.3.39, 3.6.3.4, 3.6.3.40, 3.6.3.41, 3.6.3.42, 3.6.3.43, 3.6.3.44, 3.6.3.46, 3.6.3.47, 3.6.3.48, 3.6.3.49, 3.6.3.5, 3.6.3.50, 3.6.3.51, 3.6.3.52, 3.6.3.53, 3.6.3.54, 3.6.3.6, 3.6.3.7, 3.6.3.8, 3.6.3.9, 3.6.4.1, 3.6.4.10, 3.6.4.11, 3.6.4.12, 3.6.4.13, 3.6.4.2, 3.6.4.3, 3.6.4.4, 3.6.4.5, 3.6.4.6, 3.6.4.7, 3.6.4.8, 3.6.4.9), encoded by k141_40_15 or k141_42_209.
- ATP + H2O -> ADP + H+ + Phosphate in the cytosol. ATP maintenance requirement (EC 3.6.1.15, 3.6.1.3, 3.6.1.5), no gene assigned.

Nitrite metabolism
- Nitrate + Reduced thioredoxin -> H2O + Nitrite + Oxidized thioredoxin in the cytosol. NTRARz, encoded by k141_44_121.

Ubiquinone and other terpenoid-quinone biosynthesis
- All-trans-Heptaprenyl diphosphate + Isopentenyl diphosphate -> All-trans-Octaprenyl diphosphate + Diphosphate in the cytosol. R05611, no gene assigned.

Vitamin B6 metabolism
- 2-Oxoglutarate + Pyridoxamine 5'-phosphate -> D-Glutamate + Pyridoxal 5'-phosphate in the cytosol. P52O, no gene assigned.

Gluconeogenesis
- H+ + Lipoamide + Pyruvate -> S-Acetyldihydrolipoamide + CO2 in the cytosol. Pyruvate dehydrogenase (lipoamide) (EC 1.2.4.1), encoded by k141_66_172.
- S-Acetyldihydrolipoamide + CoA <-> Acetyl-CoA + Dihydrolipoamide in the cytosol. Pyruvate dehydrogenase (dihydrolipoamide) reversible (EC 2.3.1.12, 2.3.1.168), no gene assigned.

Aromatic Compounds Degradation, Phenylacetyl CoA Catabolom
- H2O + Phenethylamine + Pyrroloquinoline-quinone -> Ammonium + Phenylacetaldehyde + Reduced pyrroloquinoline-quinone in the periplasm. Phenethylamine pqq  oxidoreductase  deaminating, no gene assigned.

Vitamins and Cofactor Biosynthesis
- D-4'-Phosphopantothenate + CTP + L-Cysteine -> N-((R)-4-Phosphopantothenoyl)-L-cysteine + CDP + H+ + Phosphate in the cytosol. Phosphopantothenate-cysteine ligase (EC 6.3.2.5), encoded by k141_24_74.

CoA Biosynthesis
- D-4'-Phosphopantothenate + ATP + L-Cysteine -> N-((R)-4-Phosphopantothenoyl)-L-cysteine + AMP + H+ + Diphosphate in the cytosol. 4'-Phosphopantothenate:L-cysteine ligase (EC 6.3.2.5), encoded by k141_24_74.

Translation
- Alpha-D-Ribose 5-phosphate + Uracil -> H2O + Pseudouridine 5 phosphate in the cytosol. Pseudouridylate synthase, encoded by k141_44_16.

PEP-dependent transporter
- Phosphoenolpyruvate [cytosol] + D-Sorbitol [extracellular space] -> Pyruvate [cytosol] + D-Sorbitol 6-phosphate [cytosol]. D-sorbitol transport via PEP:Pyr PTS, encoded by k141_35_62.

Glycogen and sucrose metabolism
- D-Fructose 6-phosphate + UDPglucose -> H+ + Sucrose 6-phosphate + UDP in the cytosol. Sucrose phosphate synthase (EC 2.4.1.14), encoded by k141_24_318.

Thiamine metabolism
- ATP + Thiamin -> AMP + H+ + Thiamine diphosphate in the cytosol. Thiamine diphosphokinase (EC 2.7.6.2), no gene assigned.

Tryptophan metabolism
- 2-Oxoglutarate + L-Tryptophan <-> L-Glutamate + Indolepyruvate in the cytosol. Tryptophan transaminase (EC 2.6.1.27), encoded by k141_42_30 or k141_55_69.

Aminosugar metabolism
- H2O + UDP-N-acetyl-D-glucosamine <-> N-Acetyl-D-mannosamine + H+ + UDP in the cytosol. UDP-N-acetyl-D-glucosamine 2-epimerase (Hydrolysis) (EC 3.2.1.183, 5.1.3.14, 5.1.3.7), encoded by k141_43_31 or k141_44_51.
- UDP-N-acetyl-D-glucosamine <-> UDP-N-acetyl-D-galactosamine in the cytosol. UDP-N-acetylglucosamine 4-epimerase (EC 5.1.3.2, 5.1.3.7), encoded by k141_29_70 or k141_44_51.

Peptidoglycan Metabolism
- Undecaprenyl-diphospho-N-acetylmuramoyl-L-alanyl-gamma-D-glutamyl-L-lysyl-D-alanyl-D-alanine + UDP-N-acetyl-D-glucosamine -> H+ + Undecaprenyl-diphospho-N-acetylmuramoyl-(N-acetylglucosamine)-L-alanyl-gamma-D-glutamyl-L-lysyl-D-alanyl-D-alanine + UDP in the cytosol. UDP-N-acetylglucosamine-N-acetylmuramyl-(pentapeptide)pyrophosphoryl-undecaprenol N-acetylglucosamine transferase (EC 2.4.1.227), encoded by k141_22_28.